Pantothenate and CoA biosynthesis in Methanospirillum hungatei JF-1
Subsystem of No description (dengxiao01/model_contorl), a genome-scale metabolic model of Methanospirillum hungatei JF-1. It holds 3 reactions and 3 genes.
The model file names no subsystems; reactions are grouped by the subsystem or pathway that their identifiers have in BiGG, VMH, KEGG or MetaCyc, so a group may be only a fragment of its pathway.

- diphosphate + H(+) + AMP + (R)-4'-phosphopantothenate ⇌ beta-alanine + (R)-4-phosphopantoate + ATP in the generic compartment 1. mnxr112807 (EC 6.3.2.36), encoded by MHUN_RS04350. Rhea 27930, 27931; KEGG R09379; MetaNetX MNXR112807.
- H(+) + (R)-4-phosphopantoate + ADP ⇌ ATP + (R)-pantoate in the generic compartment 1. mnxr112806 (EC 2.7.1.169), encoded by MHUN_RS04345. Rhea 28246, 28247; KEGG R09378; MetaNetX MNXR112806.
- (2S)-2-acetolactate + H(+) + NADPH ⇌ NADP(+) + (2R)-2,3-dihydroxy-3-methylbutanoate in the generic compartment 1. mnxr173045 (EC 1.1.1.383, 1.1.1.86), encoded by ilvC;Mhun_1245. Rhea 22068, 22069; KEGG R03051, R04439; MetaNetX MNXR173045.

Genes: MHUN_RS04345, MHUN_RS04350, ilvC;Mhun_1245